Reactions with no subsystem in Staphylococcus aureus subsp. aureus MRSA252 (part 5 of 5)
Subsystem of Staphylococcus aureus subsp. aureus MRSA252 SEED model (ModelSEED/ProjectNotebooks), a genome-scale metabolic model of Staphylococcus aureus subsp. aureus MRSA252. It holds 580 reactions and 357 genes.

- (S)-3-Hydroxydodecanoyl-CoA <=> H2O + (2E)-Dodecenoyl-CoA in the cytosol. (S)-3-Hydroxydodecanoyl-CoA hydro-lyase (EC 4.2.1.17), encoded by peg.212.
- NADH + H+ + (2E)-Dodecenoyl-CoA => NAD + Lauroyl-CoA in the cytosol. acyl-CoA dehydrogenase (dodecanoyl-CoA) (EC 1.3.99.3), encoded by (peg.164) or (peg.2241).
- H2O [cytosol] + ATP [cytosol] + Vitamin B12r [extracellular] => ADP [cytosol] + Phosphate [cytosol] + H+ [cytosol] + Vitamin B12r [cytosol]. Cobalamin uptake in via ABC transport (EC 3.6.3.33), encoded by peg.586.
- (S)-Hydroxyoctanoyl-CoA <=> H2O + (2E)-Octenoyl-CoA in the cytosol. (S)-Hydroxyoctanoyl-CoA hydro-lyase (EC 4.2.1.17), encoded by peg.212.
- NADH + H+ + (2E)-Octenoyl-CoA => NAD + Octanoyl-CoA in the cytosol. acyl-CoA dehydrogenase (octanoyl-CoA) (EC 1.3.99.3), encoded by (peg.164) or (peg.2241).
- O2 + S-Dihydroorotate => H2O2 + Orotate in the cytosol. (S)-Dihydroorotate:oxygen oxidoreductase (EC 1.3.3.1), encoded by peg.2528.
- PRPP + Orotate => PPi + Orotidylic acid in the cytosol. Orotidine-5'-phosphate:pyrophosphate phosphoribosyltransferase (EC 2.4.2.10), encoded by peg.1110.
- H+ + Orotidylic acid => CO2 + UMP in the cytosol. Orotidine-5'-phosphate carboxy-lyase (EC 4.1.1.23), encoded by peg.1109.
- NAD + (S)-3-Hydroxytetradecanoyl-CoA <=> NADH + H+ + 3-Oxotetradecanoyl-CoA in the cytosol. (S)-3-Hydroxytetradecanoyl-CoA:NAD+ oxidoreductase (EC 1.1.1.35), encoded by (peg.2304) or (peg.212).
- H2O [cytosol] + ATP [cytosol] + ala-L-Thr-L [extracellular] => ADP [cytosol] + Phosphate [cytosol] + H+ [cytosol] + ala-L-Thr-L [cytosol]. Dipeptide transport via ABC system (ala-thr) (EC 3.A.1.5.-), encoded by peg.188.
- H2O + H+ + L-2-Lysophosphatidylethanolamine => Glycerophosphoethanolamine + ocdca_C18H35O2 in the cytosol. Lysophospholipase L1 (2-acylglycerophosphoethanolamine, n-C18:0) (periplasm) (EC 3.1.1.5), encoded by (peg.1751) or (peg.1207).
- H2O [cytosol] + ATP [cytosol] + D-Methionine [extracellular] => ADP [cytosol] + Phosphate [cytosol] + H+ [cytosol] + D-Methionine [cytosol]. D-Methionine-ABC transport (EC 7.4.2.j), encoded by (peg.812 and peg.813 and peg.814 and peg.433 and peg.812 and peg.813) or (peg.433 and peg.434 and peg.435 and peg.433 and peg.812 and peg.813) or (peg.812 and peg.813 and peg.814 and peg.2412 and peg.812 and peg.813) or (peg.433 and peg.434 and peg.435 and peg.2412 and peg.812 and peg.813) or (peg.812 and peg.813 and peg.814 and peg.812 and peg.812 and peg.813) or (peg.433 and peg.434 and peg.435 and peg.812 and peg.812 and peg.813) or (peg.812 and peg.813 and peg.814 and peg.433 and peg.433 and peg.434) or (peg.433 and peg.434 and peg.435 and peg.433 and peg.433 and peg.434) or (peg.812 and peg.813 and peg.814 and peg.2412 and peg.433 and peg.434) or (peg.433 and peg.434 and peg.435 and peg.2412 and peg.433 and peg.434) or (peg.812 and peg.813 and peg.814 and peg.812 and peg.433 and peg.434) or (peg.433 and peg.434 and peg.435 and peg.812 and peg.433 and peg.434).
- H2O [cytosol] + ATP [cytosol] + Cu2+ [cytosol] => ADP [cytosol] + Phosphate [cytosol] + Cu2+ [extracellular] + H+ [cytosol]. Copper export via ATPase (EC 3.6.3.-, 3.6.3.4, 3.A.3.-.-), encoded by (peg.669) or (peg.2499).
- H2O [cytosol] + ATP [cytosol] + gly-pro-L [extracellular] => ADP [cytosol] + Phosphate [cytosol] + H+ [cytosol] + gly-pro-L [cytosol]. Dipeptide transport via ABC system (gly-pro-L) (EC 3.A.1.5.-), encoded by peg.188.
- 24 UDP-glucose + Isohexadecanoyllipoteichoic acid (n=24), linked, unsubstituted <=> 24 UDP + Isohexadecanoyllipoteichoic acid (n=24), linked, glucose substituted in the cytosol. isohexadecanoyl-lipoteichoic acid synthesis (n=24), linked, glucose substituted (EC 2.4.1.52), encoded by peg.541.
- H2O + Nicotinate ribonucleotide => Phosphate + H+ + Nicotinate D-ribonucleoside in the cytosol. Nicotinate D-ribonucleotide phosphohydrolase (EC 3.1.3.5), encoded by (peg.2701) or (peg.827).
- UDP-glucose + 1,2-Dianteisoheptadecanoyl-sn-glycerol <=> UDP + Monoglucosyl-1,2 dianteisoheptadecanoylglycerol in the cytosol. anteisoheptadecanoyl-UDP-glucosyltransferase (monoglucosyl), encoded by peg.923.
- UDP-glucose + Monoglucosyl-1,2 dianteisoheptadecanoylglycerol <=> UDP + Diglucosyl-1,2 dianteisoheptadecanoylglycerol in the cytosol. anteisoheptadecanoyl-UDP-glucosyltransferase (diglucosyl), encoded by peg.923.
- 24 CDPglycerol + Diglucosyl-1,2 dianteisoheptadecanoylglycerol <=> 24 CMP + Anteisoheptadecanoyllipoteichoic acid (n=24), linked, unsubstituted in the cytosol. anteisoheptadecanoyl-lipoteichoic acid synthesis (n=24), linked, unsubstituted (EC 2.7.8.12), encoded by INITIAL GAP FILLING.
- 24 UDP-glucose + Anteisoheptadecanoyllipoteichoic acid (n=24), linked, unsubstituted <=> 24 UDP + Anteisoheptadecanoyllipoteichoic acid (n=24), linked, glucose substituted in the cytosol. anteisoheptadecanoyl-lipoteichoic acid synthesis (n=24), linked, glucose substituted (EC 2.4.1.52), encoded by peg.541.
- 24 UDP-N-acetylglucosamine + Anteisoheptadecanoyllipoteichoic acid (n=24), linked, unsubstituted <=> 24 UDP + Anteisoheptadecanoyllipoteichoic acid (n=24), linked, N-acetyl-D-glucosamine in the cytosol. anteisoheptadecanoyl-lipoteichoic acid synthesis (n=24), linked, N-acetylglucosamine substituted (EC 2.7.8.-), encoded by peg.747.
- H2O + Nicotinamide ribonucleotide => Phosphate + H+ + N-Ribosylnicotinamide in the cytosol. Nicotinamide ribonucleotide phosphohydrolase (EC 3.1.3.5), encoded by (peg.2701) or (peg.827).
- H2O + PPi => 2 Phosphate + 2 H+ in the cytosol. Pyrophosphate phosphohydrolase (EC 3.6.1.1), encoded by peg.2657.
- 24 UDP-N-acetylglucosamine + Isopentadecanoyllipoteichoic acid (n=24), linked, unsubstituted <=> 24 UDP + Isopentadecanoyllipoteichoic acid (n=24), linked, N-acetyl-D-glucosamine in the cytosol. isopentadecanoyl-lipoteichoic acid synthesis (n=24), linked, N-acetylglucosamine substituted (EC 2.7.8.-), encoded by peg.747.
- Phosphate [cytosol] + H+ [cytosol] => Phosphate [extracellular] + H+ [extracellular]. PIt6 (EC 2.A.20.-.-), encoded by peg.639.
- 24 UDP-glucose + Isotetradecanoyllipoteichoic acid (n=24), linked, unsubstituted <=> 24 UDP + Isotetradecanoyllipoteichoic acid (n=24), linked, glucose substituted in the cytosol. isotetradecanoyl-lipoteichoic acid synthesis (n=24), linked, glucose substituted (EC 2.4.1.52), encoded by peg.541.
- Succinylbenzoyl-CoA => CoA + 1-4-Dihydroxy-2-naphthoate in the cytosol. O-Succinylbenzoyl-CoA 1,4-dihydroxy-2-naphthoate-lyase (EC 4.1.3.36), encoded by peg.953.
- H+ + 2-Amino-3-oxo-4-phosphonooxybutyrate => CO2 + 3-Amino-2-oxopropyl phosphate in the cytosol. rxn05116, spontaneous (no gene).
- NADH + O2 + 2 H+ + m-Cresotic acid => H2O + NAD + CO2 + 4-Methylcatechol in the cytosol. salicylate,NADH:oxygen oxidoreductase (EC 1.14.13.1), encoded by peg.2262.
- H2O [cytosol] + ATP [cytosol] + Ala-Gln [extracellular] => ADP [cytosol] + Phosphate [cytosol] + H+ [cytosol] + Ala-Gln [cytosol]. Dipeptide transport via ABC system (ala-gln) (EC 3.6.3.23, 3.A.1.5.-), encoded by peg.188.
- H+ [extracellular] + GLCN [extracellular] <=> H+ [cytosol] + GLCN [cytosol]. D-gluconate transport via proton symport, encoded by peg.2447.
- H+ [extracellular] + Riboflavin [extracellular] <=> H+ [cytosol] + Riboflavin [cytosol]. riboflavin transport in/out via proton symport, encoded by peg.1413.
- H2O + Acrylamide => NH3 + Acrylate in the cytosol. AMID5 (EC 3.5.1.4), encoded by peg.2001.
- H+ + Indolepyruvate => CO2 + Indoleacetaldehyde in the cytosol. Indol-3-yl-pyruvate carboxy-lyase (EC 4.1.1.43), encoded by peg.177.
- H+ [extracellular] + L-Leucine [extracellular] <=> H+ [cytosol] + L-Leucine [cytosol]. Branched chain amino acid:H+ symporter (Leucine), encoded by (peg.285) or (peg.175) or (peg.1339).
- H2O [cytosol] + ATP [cytosol] + D-Ribose [cytosol] => ADP [cytosol] + Phosphate [cytosol] + H+ [cytosol] + D-Ribose [extracellular]. D-ribose transport out via ABC system (EC 3.A.1.2.-), encoded by peg.253.
- H2O [cytosol] + ATP [cytosol] + D-Ribose [extracellular] => ADP [cytosol] + Phosphate [cytosol] + H+ [cytosol] + D-Ribose [cytosol]. D-Ribose ABC transport (EC 3.6.3.17), encoded by peg.253.